AGORA2 Escherichia coli DH1: Transport, periplasmatic (part 4 of 6)
Organism: Escherichia coli DH1
1158 reactions.

reaction | equation | compartment | EC | gene rule | PMID
GLYBt2rpp: Glycine betaine transport via proton symport, reversible, periplasmatic | glycine betaine [periplasm] + H+ [periplasm] <=> glycine betaine [cytosol] + H+ [cytosol] | several | - | - | -
GLYC3Ptex: Glycerol 3-phosphate diffusion extracellular to periplasm | Glycerol 3-phosphate [extracellular space] <=> Glycerol 3-phosphate [periplasm] | several | - | - | -
GLYC3Pabcpp: sn-Glycerol 3-phosphate transport via ABC system, periplasmatic | ATP [cytosol] + Glycerol 3-phosphate [periplasm] + H2O [cytosol] => ADP [cytosol] + Glycerol 3-phosphate [cytosol] + H+ [cytosol] + phosphate [cytosol] | several | 3.6.3.20 | - | -
GLYC3Ptipp: glycerol-3-phosphate transport in via proton symport irreversible, periplasmatic | Glycerol 3-phosphate [periplasm] + H+ [periplasm] => Glycerol 3-phosphate [cytosol] + H+ [cytosol] | several | - | - | -
GLYCLTtex: glycolate diffusion extracellular to periplasm | glycolate [extracellular space] <=> glycolate [periplasm] | several | - | - | -
GLYCLTt2rpp: glycolate transport via proton symport, reversible, periplasmatic | glycolate [periplasm] + H+ [periplasm] <=> glycolate [cytosol] + H+ [cytosol] | several | - | - | -
GLYCYStex: Gly-Cys diffusion extracellular to periplasm | Gly-Cys [extracellular space] <=> Gly-Cys [periplasm] | several | - | - | -
GLYCYSabcpp: Gly-Cys ABC transporter, periplasmatic | ATP [cytosol] + Gly-Cys [periplasm] + H2O [cytosol] => ADP [cytosol] + Gly-Cys [cytosol] + H+ [cytosol] + phosphate [cytosol] | several | - | - | -
GLYCtex: Glycerol diffusion extracellular to periplasm | Glycerol [extracellular space] <=> Glycerol [periplasm] | several | - | - | -
GLYCtpp: Glycerol Transport via Channel, periplasmatic | Glycerol [cytosol] <=> Glycerol [periplasm] | several | - | - | -
GLYGLNtex: Glycyl-L-glutamine diffusion extracellular to periplasm | Glycyl-L-glutamine [extracellular space] <=> Glycyl-L-glutamine [periplasm] | several | - | - | -
GLYGLNabcpp: Glycyl-L-glutamine transport via ABC system, periplasmatic | ATP [cytosol] + Glycyl-L-glutamine [periplasm] + H2O [cytosol] => ADP [cytosol] + Glycyl-L-glutamine [cytosol] + H+ [cytosol] + phosphate [cytosol] | several | - | - | -
GLYGLUtex: Glycyl-L-glutamate diffusion extracellular to periplasm | Glycyl-L-glutamate [extracellular space] <=> Glycyl-L-glutamate [periplasm] | several | - | - | -
GLYGLUabcpp: Glycyl-L-glutamate transport via ABC system, periplasmatic | ATP [cytosol] + Glycyl-L-glutamate [periplasm] + H2O [cytosol] => ADP [cytosol] + Glycyl-L-glutamate [cytosol] + H+ [cytosol] + phosphate [cytosol] | several | - | - | -
GLYLEUtex: Glycylleucine diffusion extracellular to periplasm | Glycylleucine [extracellular space] <=> Glycylleucine [periplasm] | several | - | - | -
GLYLEUPEPT1tcpp: Transport of Glycylleucine by the Apical Pept1 Amino Acid Transporters, periplasmatic | Glycylleucine [periplasm] + H+ [periplasm] => Glycylleucine [cytosol] + H+ [cytosol] | several | - | - | -
GLYMETtex: Glycyl-L-methionine diffusion extracellular to periplasm | Glycyl-L-methionine [extracellular space] <=> Glycyl-L-methionine [periplasm] | several | - | - | -
GLYMETabcpp: Glycyl-L-methionine transport via ABC system, periplasmatic | ATP [cytosol] + Glycyl-L-methionine [periplasm] + H2O [cytosol] => ADP [cytosol] + Glycyl-L-methionine [cytosol] + H+ [cytosol] + phosphate [cytosol] | several | - | - | -
GLYPHEtex: Glycylphenylalanine diffusion extracellular to periplasm | Glycylphenylalanine [extracellular space] <=> Glycylphenylalanine [periplasm] | several | - | - | -
GLYPHEabcpp: Glycyl-L-phenylalanine transport via ABC system, periplasmatic | ATP [cytosol] + Glycylphenylalanine [periplasm] + H2O [cytosol] => ADP [cytosol] + Glycylphenylalanine [cytosol] + H+ [cytosol] + phosphate [cytosol] | several | - | - | -
GLYPROtex: Glycylproline diffusion extracellular to periplasm | Glycylproline [extracellular space] <=> Glycylproline [periplasm] | several | - | - | -
GLYPROabcpp: Glycyl-L-proline transport via ABC system, periplasmatic | ATP [cytosol] + Glycylproline [periplasm] + H2O [cytosol] => ADP [cytosol] + Glycylproline [cytosol] + H+ [cytosol] + phosphate [cytosol] | several | - | - | -
GLYTYRtex: Glycyl-L-tyrosine diffusion extracellular to periplasm | Glycyl-L-tyrosine [extracellular space] <=> Glycyl-L-tyrosine [periplasm] | several | - | - | -
GLYTYRabcpp: Glycyl-L-tyrosine transport via ABC system, periplasmatic | ATP [cytosol] + Glycyl-L-tyrosine [periplasm] + H2O [cytosol] => ADP [cytosol] + Glycyl-L-tyrosine [cytosol] + H+ [cytosol] + phosphate [cytosol] | several | - | - | -
GLYtex: Glycine diffusion extracellular to periplasm | Glycine [extracellular space] <=> Glycine [periplasm] | several | - | - | -
GLYt2rpp: Glycine Reversible Transport via Proton Symport, periplasmatic | Glycine [periplasm] + H+ [periplasm] <=> Glycine [cytosol] + H+ [cytosol] | several | - | - | -
GMFL_GLCtex: Gemfibrozil 1-O-Beta-Glucuronide diffusion extracellular to periplasm | Gemfibrozil 1-O-Beta-Glucuronide [extracellular space] <=> Gemfibrozil 1-O-Beta-Glucuronide [periplasm] | several | - | - | -
GMFL_GLCt2pp: Glucuronate transport in via proton symport Gemfibrozil 1-O-Beta-Glucuronide, periplasmatic | Gemfibrozil 1-O-Beta-Glucuronide [periplasm] + H+ [periplasm] => Gemfibrozil 1-O-Beta-Glucuronide [cytosol] + H+ [cytosol] | several | - | - | -
GMFL_MIII_GLCtex: M3 Glucuronide diffusion extracellular to periplasm | M3 Glucuronide [extracellular space] <=> M3 Glucuronide [periplasm] | several | - | - | -
GMFL_MIII_GLCt2pp: Glucuronate transport in via proton symport M3 Glucuronide, periplasmatic | M3 Glucuronide [periplasm] + H+ [periplasm] => M3 Glucuronide [cytosol] + H+ [cytosol] | several | - | - | -
GMFL_MIIItepp: beta-glucuronidase reaction product export Gemfibrozil M3 (Benzoic Acid Metabolite), periplasmatic | Gemfibrozil M3 (Benzoic Acid Metabolite) [cytosol] => Gemfibrozil M3 (Benzoic Acid Metabolite) [periplasm] | several | - | - | -
GMFL_MIIItex: Gemfibrozil M3 (Benzoic Acid Metabolite) diffusion extracellular to periplasm | Gemfibrozil M3 (Benzoic Acid Metabolite) [extracellular space] <=> Gemfibrozil M3 (Benzoic Acid Metabolite) [periplasm] | several | - | - | -
GMFL_MII_GLCtex: M2 Glucuronide diffusion extracellular to periplasm | M2 Glucuronide [extracellular space] <=> M2 Glucuronide [periplasm] | several | - | - | -
GMFL_MII_GLCt2pp: Glucuronate transport in via proton symport M2 Glucuronide, periplasmatic | M2 Glucuronide [periplasm] + H+ [periplasm] => M2 Glucuronide [cytosol] + H+ [cytosol] | several | - | - | -
GMFL_MIItepp: beta-glucuronidase reaction product export Gemfibrozil M2 (Benzyl Alcohol Metabolite), periplasmatic | Gemfibrozil M2 (Benzyl Alcohol Metabolite) [cytosol] => Gemfibrozil M2 (Benzyl Alcohol Metabolite) [periplasm] | several | - | - | -
GMFL_MIItex: Gemfibrozil M2 (Benzyl Alcohol Metabolite) diffusion extracellular to periplasm | Gemfibrozil M2 (Benzyl Alcohol Metabolite) [extracellular space] <=> Gemfibrozil M2 (Benzyl Alcohol Metabolite) [periplasm] | several | - | - | -
GMFL_MI_GLCtex: M1 Glucuronide diffusion extracellular to periplasm | M1 Glucuronide [extracellular space] <=> M1 Glucuronide [periplasm] | several | - | - | -
GMFL_MI_GLCt2pp: Glucuronate transport in via proton symport M1 Glucuronide, periplasmatic | M1 Glucuronide [periplasm] + H+ [periplasm] => M1 Glucuronide [cytosol] + H+ [cytosol] | several | - | - | -
GMFL_MItepp: beta-glucuronidase reaction product export Gemfibrozil M1 (4-Ring Hydroxylated Metabolite), periplasmatic | Gemfibrozil M1 (4-Ring Hydroxylated Metabolite) [cytosol] => Gemfibrozil M1 (4-Ring Hydroxylated Metabolite) [periplasm] | several | - | - | -
GMFL_MItex: Gemfibrozil M1 (4-Ring Hydroxylated Metabolite) diffusion extracellular to periplasm | Gemfibrozil M1 (4-Ring Hydroxylated Metabolite) [extracellular space] <=> Gemfibrozil M1 (4-Ring Hydroxylated Metabolite) [periplasm] | several | - | - | -
GMFLtepp: beta-glucuronidase reaction product export Gemfibrozil, periplasmatic | Gemfibrozil [cytosol] => Gemfibrozil [periplasm] | several | - | - | -
GMFLtex: Gemfibrozil diffusion extracellular to periplasm | Gemfibrozil [extracellular space] <=> Gemfibrozil [periplasm] | several | - | - | -
GSNtex: Guanosine diffusion extracellular to periplasm | Guanosine [extracellular space] <=> Guanosine [periplasm] | several | - | - | -
GSNt2rpp: Guanosine Transport in via Proton Symport Reversible, periplasmatic | Guanosine [periplasm] + H+ [periplasm] <=> Guanosine [cytosol] + H+ [cytosol] | several | - | - | -
GTACMPtex: glucuronide-thiomethyl-acetaminophen conjugate diffusion extracellular to periplasm | glucuronide-thiomethyl-acetaminophen conjugate [extracellular space] <=> glucuronide-thiomethyl-acetaminophen conjugate [periplasm] | several | - | - | -
GTACMPt2pp: Glucuronate transport in via proton symport glucuronide-thiomethyl-acetaminophen conjugate, periplasmatic | glucuronide-thiomethyl-acetaminophen conjugate [periplasm] + H+ [periplasm] => glucuronide-thiomethyl-acetaminophen conjugate [cytosol] + H+ [cytosol] | several | - | - | -
H2Otex: Water diffusion extracellular to periplasm | H2O [extracellular space] <=> H2O [periplasm] | several | - | - | -
H2Otpp: H2O Transport via Diffusion, periplasmatic | H2O [periplasm] <=> H2O [cytosol] | several | - | - | -
H2tdpp: hydrogen transport, periplasmatic | Hydrogen [cytosol] <=> Hydrogen [periplasm] | several | - | - | -
H2tex: Hydrogen diffusion extracellular to periplasm | Hydrogen [extracellular space] <=> Hydrogen [periplasm] | several | - | - | -
HDCAtex: Hexadecanoate (n-C16:0) diffusion extracellular to periplasm | Hexadecanoate (n-C16:0) [extracellular space] <=> Hexadecanoate (n-C16:0) [periplasm] | several | - | - | -
HDCAt2pp: Hexadecanoate transport via proton symport, periplasmatic | H+ [periplasm] + Hexadecanoate (n-C16:0) [periplasm] => H+ [cytosol] + Hexadecanoate (n-C16:0) [cytosol] | several | - | - | -
HEXStex: hexanesulfonate diffusion extracellular to periplasm | hexanesulfonate [extracellular space] <=> hexanesulfonate [periplasm] | several | - | - | -
HEXSabcpp: hexanesulfonate transport via ABC system, periplasmatic | ATP [cytosol] + H2O [cytosol] + hexanesulfonate [periplasm] => ADP [cytosol] + H+ [cytosol] + hexanesulfonate [cytosol] + phosphate [cytosol] | several | - | - | -
HG2abcpp: Mercury (Hg+2) ABC transporter, periplasmatic | ATP [cytosol] + H2O [cytosol] + Hg2+ [cytosol] => ADP [cytosol] + H+ [cytosol] + Hg2+ [periplasm] + phosphate [cytosol] | several | - | - | -
HG2tex: Hg2+ diffusion extracellular to periplasm | Hg2+ [extracellular space] <=> Hg2+ [periplasm] | several | - | - | -
HIS_Ltex: L-histidine diffusion extracellular to periplasm | L-histidine [extracellular space] <=> L-histidine [periplasm] | several | - | - | -
HISCAT1pp: Transport of L-Histidine by Y+ Transporter, periplasmatic | L-histidine [cytosol] <=> L-histidine [periplasm] | several | - | - | -
HISabcpp: L-histidine transport via ABC system, periplasmatic | ATP [cytosol] + H2O [cytosol] + L-histidine [periplasm] => ADP [cytosol] + H+ [cytosol] + L-histidine [cytosol] + phosphate [cytosol] | several | 3.6.3.21 | - | -
HISt2pp: L histidine transport in via proton symport, periplasmatic | H+ [periplasm] + L-histidine [periplasm] => H+ [cytosol] + L-histidine [cytosol] | several | - | - | -
HST_37_DIGLCtex: Hesperetin 3,7-Diglucuronide diffusion extracellular to periplasm | Hesperetin 3,7-Diglucuronide [extracellular space] <=> Hesperetin 3,7-Diglucuronide [periplasm] | several | - | - | -
HST_37_DIGLCt2pp: Glucuronate transport in via proton symport Hesperetin 3 7-Diglucuronide, periplasmatic | H+ [periplasm] + Hesperetin 3,7-Diglucuronide [periplasm] => H+ [cytosol] + Hesperetin 3,7-Diglucuronide [cytosol] | several | - | - | -
HST_3GLC_7Stex: Hesperetin 3-O-Glucuronide 7-Sulfate diffusion extracellular to periplasm | Hesperetin 3-O-Glucuronide 7-Sulfate [extracellular space] <=> Hesperetin 3-O-Glucuronide 7-Sulfate [periplasm] | several | - | - | -
HST_3GLC_7St2pp: Glucuronate transport in via proton symport Hesperetin 3-O-Glucuronide 7-Sulfate, periplasmatic | H+ [periplasm] + Hesperetin 3-O-Glucuronide 7-Sulfate [periplasm] => H+ [cytosol] + Hesperetin 3-O-Glucuronide 7-Sulfate [cytosol] | several | - | - | -
HST_3_GLCtex: Hesperetin 3-O-Glucuronide (Aglycone Of Hesperidin) diffusion extracellular to periplasm | Hesperetin 3-O-Glucuronide (Aglycone Of Hesperidin) [extracellular space] <=> Hesperetin 3-O-Glucuronide (Aglycone Of Hesperidin) [periplasm] | several | - | - | -
HST_3_GLCt2pp: Glucuronate transport in via proton symport Hesperetin 3-O-Glucuronide (Aglycone Of Hesperidin), periplasmatic | H+ [periplasm] + Hesperetin 3-O-Glucuronide (Aglycone Of Hesperidin) [periplasm] => H+ [cytosol] + Hesperetin 3-O-Glucuronide (Aglycone Of Hesperidin) [cytosol] | several | - | - | -
HST_3_GLCtepp: beta-glucuronidase reaction product export Hesperetin 3-O-Glucuronide (Aglycone Of Hesperidin), periplasmatic | Hesperetin 3-O-Glucuronide (Aglycone Of Hesperidin) [cytosol] => Hesperetin 3-O-Glucuronide (Aglycone Of Hesperidin) [periplasm] | several | - | - | -
HST_3_Stepp: beta-glucuronidase reaction product export Hesperetin 3-O-Sulfate, periplasmatic | Hesperetin 3-O-Sulfate [cytosol] => Hesperetin 3-O-Sulfate [periplasm] | several | - | - | -
HST_3_Stex: Hesperetin 3-O-Sulfate diffusion extracellular to periplasm | Hesperetin 3-O-Sulfate [extracellular space] <=> Hesperetin 3-O-Sulfate [periplasm] | several | - | - | -
HST_7GLC_3Stex: Hesperetin 7-O-Glucuronide 3-Sulfate diffusion extracellular to periplasm | Hesperetin 7-O-Glucuronide 3-Sulfate [extracellular space] <=> Hesperetin 7-O-Glucuronide 3-Sulfate [periplasm] | several | - | - | -
HST_7GLC_3St2pp: Glucuronate transport in via proton symport Hesperetin 7-O-Glucuronide 3-Sulfate, periplasmatic | H+ [periplasm] + Hesperetin 7-O-Glucuronide 3-Sulfate [periplasm] => H+ [cytosol] + Hesperetin 7-O-Glucuronide 3-Sulfate [cytosol] | several | - | - | -
HST_7_GLCtex: Hesperetin 7-O-Glucuronide (Aglycone Of Hesperidin) diffusion extracellular to periplasm | Hesperetin 7-O-Glucuronide (Aglycone Of Hesperidin) [extracellular space] <=> Hesperetin 7-O-Glucuronide (Aglycone Of Hesperidin) [periplasm] | several | - | - | -
HST_7_GLCt2pp: Glucuronate transport in via proton symport Hesperetin 7-O-Glucuronide (Aglycone Of Hesperidin), periplasmatic | H+ [periplasm] + Hesperetin 7-O-Glucuronide (Aglycone Of Hesperidin) [periplasm] => H+ [cytosol] + Hesperetin 7-O-Glucuronide (Aglycone Of Hesperidin) [cytosol] | several | - | - | -
HST_7_GLCtepp: beta-glucuronidase reaction product export Hesperetin 7-O-Glucuronide (Aglycone Of Hesperidin), periplasmatic | Hesperetin 7-O-Glucuronide (Aglycone Of Hesperidin) [cytosol] => Hesperetin 7-O-Glucuronide (Aglycone Of Hesperidin) [periplasm] | several | - | - | -
HST_7_Stepp: beta-glucuronidase reaction product export Hesperetin 7-O-Sulfate, periplasmatic | Hesperetin 7-O-Sulfate [cytosol] => Hesperetin 7-O-Sulfate [periplasm] | several | - | - | -
HST_7_Stex: Hesperetin 7-O-Sulfate diffusion extracellular to periplasm | Hesperetin 7-O-Sulfate [extracellular space] <=> Hesperetin 7-O-Sulfate [periplasm] | several | - | - | -
HSTtepp: beta-glucuronidase reaction product export Hesperetin, periplasmatic | Hesperetin [cytosol] => Hesperetin [periplasm] | several | - | - | -
HSTtex: Hesperetin diffusion extracellular to periplasm | Hesperetin [extracellular space] <=> Hesperetin [periplasm] | several | - | - | -
HXANtex: Hypoxanthine diffusion extracellular to periplasm | Hypoxanthine [extracellular space] <=> Hypoxanthine [periplasm] | several | - | - | -
HYXNtipp: Hypoxanthine transport irreversible, periplasmatic | Hypoxanthine [periplasm] => Hypoxanthine [cytosol] | several | - | - | -
Htex: proton diffusion extracellular to periplasm | H+ [extracellular space] <=> H+ [periplasm] | several | - | - | -
IBUPGLUCtex: ibuprofen acyl glucuronide diffusion extracellular to periplasm | ibuprofen acyl glucuronide [extracellular space] <=> ibuprofen acyl glucuronide [periplasm] | several | - | - | -
IBUPGLUCt2pp: Glucuronate transport in via proton symport ibuprofen acyl glucuronide, periplasmatic | H+ [periplasm] + ibuprofen acyl glucuronide [periplasm] => H+ [cytosol] + ibuprofen acyl glucuronide [cytosol] | several | - | - | -
IBUP_Stepp: beta-glucuronidase reaction product export ibuprofen-S, periplasmatic | ibuprofen-S [cytosol] => ibuprofen-S [periplasm] | several | - | - | -
IBUP_Stex: ibuprofen-S diffusion extracellular to periplasm | ibuprofen-S [extracellular space] <=> ibuprofen-S [periplasm] | several | - | - | -
IDON_Ltex: L-Idonate diffusion extracellular to periplasm | L-Idonate [extracellular space] <=> L-Idonate [periplasm] | several | - | - | -
IDONt2rpp: L-idonate transport via proton symport, reversible, periplasmatic | H+ [periplasm] + L-Idonate [periplasm] <=> H+ [cytosol] + L-Idonate [cytosol] | several | 3.6.3 | - | -
ILE_Ltex: L-isoleucine diffusion extracellular to periplasm | L-isoleucine [extracellular space] <=> L-isoleucine [periplasm] | several | - | - | -
ILEabcpp: L-isoleucine transport via ABC system, periplasmatic | ATP [cytosol] + H2O [cytosol] + L-isoleucine [periplasm] => ADP [cytosol] + H+ [cytosol] + L-isoleucine [cytosol] + phosphate [cytosol] | several | - | - | -
ILEt2rpp: L-isoleucine reversible transport via proton symport, periplasmatic | H+ [periplasm] + L-isoleucine [periplasm] <=> H+ [cytosol] + L-isoleucine [cytosol] | several | - | - | -
IMN_GLCtex: Indomethacin Glucuronide diffusion extracellular to periplasm | Indomethacin Glucuronide [extracellular space] <=> Indomethacin Glucuronide [periplasm] | several | - | - | -
IMN_GLCt2pp: Glucuronate transport in via proton symport Indomethacin Glucuronide, periplasmatic | H+ [periplasm] + Indomethacin Glucuronide [periplasm] => H+ [cytosol] + Indomethacin Glucuronide [cytosol] | several | - | - | -
IMNtepp: beta-glucuronidase reaction product export Indomethacin, periplasmatic | Indomethacin [cytosol] => Indomethacin [periplasm] | several | - | - | -
IMNtex: Indomethacin diffusion extracellular to periplasm | Indomethacin [extracellular space] <=> Indomethacin [periplasm] | several | - | - | -
IND3ACtex: indole-3-acetate diffusion extracellular to periplasm | indole-3-acetate [extracellular space] <=> indole-3-acetate [periplasm] | several | - | - | -
IND3ACt2rpp: Indole-3-acetate transport in via proton symport reversible, periplasmatic | H+ [periplasm] + indole-3-acetate [periplasm] <=> H+ [cytosol] + indole-3-acetate [cytosol] | several | - | - | -
INDOLEtex: Indole diffusion extracellular to periplasm | Indole [extracellular space] <=> Indole [periplasm] | several | - | - | -
INDOLEt2rpp: Indole transport via proton symport, reversible, periplasmatic | H+ [periplasm] + Indole [periplasm] <=> H+ [cytosol] + Indole [cytosol] | several | - | - | -
INStex: Inosine diffusion extracellular to periplasm | Inosine [extracellular space] <=> Inosine [periplasm] | several | - | - | -
INSt2pp: Inosine Transport in via Proton Symport, Reversible, periplasmatic | H+ [periplasm] + Inosine [periplasm] <=> H+ [cytosol] + Inosine [cytosol] | several | - | - | -
INV_M1tex: Indanyl Glucuronide M1 diffusion extracellular to periplasm | Indanyl Glucuronide M1 [extracellular space] <=> Indanyl Glucuronide M1 [periplasm] | several | - | - | -
INV_M1t2pp: Glucuronate transport in via proton symport Indanyl Glucuronide M1, periplasmatic | H+ [periplasm] + Indanyl Glucuronide M1 [periplasm] => H+ [cytosol] + Indanyl Glucuronide M1 [cytosol] | several | - | - | -
INVtepp: beta-glucuronidase reaction product export Indinavir, periplasmatic | Indinavir [cytosol] => Indinavir [periplasm] | several | - | - | -
INVtex: Indinavir diffusion extracellular to periplasm | Indinavir [extracellular space] <=> Indinavir [periplasm] | several | - | - | -
ISETACtex: Isethionic acid diffusion extracellular to periplasm | Isethionic acid [extracellular space] <=> Isethionic acid [periplasm] | several | - | - | -
ISETACabcpp: isethionate transport via ABC system, periplasmatic | ATP [cytosol] + H2O [cytosol] + Isethionic acid [periplasm] => ADP [cytosol] + H+ [cytosol] + Isethionic acid [cytosol] + phosphate [cytosol] | several | - | - | -
ISNZDtex: Isoniazid diffusion extracellular to periplasm | Isoniazid [extracellular space] <=> Isoniazid [periplasm] | several | - | - | -
ISNZDppp: Isoniazid permease, periplasmatic | Isoniazid [periplasm] <=> Isoniazid [cytosol] | several | - | - | -
ISOSORBIDE_5MN_GLCtex: Isosorbide 5-Mononitrate 2-Beta-D-Glucuronide diffusion extracellular to periplasm | Isosorbide 5-Mononitrate 2-Beta-D-Glucuronide [extracellular space] <=> Isosorbide 5-Mononitrate 2-Beta-D-Glucuronide [periplasm] | several | - | - | -
ISOSORBIDE_5MN_GLCt2pp: Glucuronate transport in via proton symport Isosorbide 5-Mononitrate 2-Beta-D-Glucuronide, periplasmatic | H+ [periplasm] + Isosorbide 5-Mononitrate 2-Beta-D-Glucuronide [periplasm] => H+ [cytosol] + Isosorbide 5-Mononitrate 2-Beta-D-Glucuronide [cytosol] | several | - | - | -
ISOSORBIDE_5MNtepp: beta-glucuronidase reaction product export Isosorbide 5-Mononitrate, periplasmatic | Isosorbide 5-Mononitrate [cytosol] => Isosorbide 5-Mononitrate [periplasm] | several | - | - | -
ISOSORBIDE_5MNtex: Isosorbide 5-Mononitrate  diffusion extracellular to periplasm | Isosorbide 5-Mononitrate [extracellular space] <=> Isosorbide 5-Mononitrate [periplasm] | several | - | - | -
KPROFEN_GLCtex: Ketoprofen Glucuronide diffusion extracellular to periplasm | Ketoprofen Glucuronide [extracellular space] <=> Ketoprofen Glucuronide [periplasm] | several | - | - | -
KPROFEN_GLCt2pp: Glucuronate transport in via proton symport Ketoprofen Glucuronide, periplasmatic | H+ [periplasm] + Ketoprofen Glucuronide [periplasm] => H+ [cytosol] + Ketoprofen Glucuronide [cytosol] | several | - | - | -
KPROFENtepp: beta-glucuronidase reaction product export Ketoprofen (2-(3-Benzoylphenyl)Propionic Acid), periplasmatic | Ketoprofen (2-(3-Benzoylphenyl)Propionic Acid) [cytosol] => Ketoprofen (2-(3-Benzoylphenyl)Propionic Acid) [periplasm] | several | - | - | -
KPROFENtex: Ketoprofen (2-(3-Benzoylphenyl)Propionic Acid) diffusion extracellular to periplasm | Ketoprofen (2-(3-Benzoylphenyl)Propionic Acid) [extracellular space] <=> Ketoprofen (2-(3-Benzoylphenyl)Propionic Acid) [periplasm] | several | - | - | -
Ktex: potassium diffusion extracellular to periplasm | potassium [extracellular space] <=> potassium [periplasm] | several | - | - | -
Kt1rpp: potassium transport via uniport reversible (facilitated diffusion), periplasmatic | potassium [periplasm] <=> potassium [cytosol] | several | - | - | -
Kt3pp: potassium proton antiporter irreversible, periplasmatic | H+ [periplasm] + potassium [cytosol] => H+ [cytosol] + potassium [periplasm] | several | - | - | -
LACTLtex: Lactulose diffusion extracellular to periplasm | Lactulose [extracellular space] <=> Lactulose [periplasm] | several | - | - | -
LACTLtpp: Lactulose transport via proton symport, periplasmatic | H+ [periplasm] + Lactulose [periplasm] <=> H+ [cytosol] + Lactulose [cytosol] | several | - | - | -
LAC_Dtex: D-lactate diffusion extracellular to periplasm | D-lactate [extracellular space] <=> D-lactate [periplasm] | several | - | - | -
D_LACt2pp: D-Lactate Transport via Proton Symport, periplasmatic | H+ [periplasm] + D-lactate [periplasm] <=> H+ [cytosol] + D-lactate [cytosol] | several | - | - | -
LAC_Ltex: L-lactate diffusion extracellular to periplasm | L-lactate [extracellular space] <=> L-lactate [periplasm] | several | - | - | -
L_LACt2rpp: L-Lactate Reversible Transport via Proton Symport, periplasmatic | H+ [periplasm] + L-lactate [periplasm] <=> H+ [cytosol] + L-lactate [cytosol] | several | - | - | -
LCTStex: Lactose diffusion extracellular to periplasm | Lactose [extracellular space] <=> Lactose [periplasm] | several | - | - | -
LCTSabcpp: lactose transport via ABC system (import), periplasmatic | ATP [cytosol] + H2O [cytosol] + Lactose [periplasm] => ADP [cytosol] + H+ [cytosol] + Lactose [cytosol] + phosphate [cytosol] | several | - | - | -
LCTStpp: Lactose transport via proton symport, periplasmatic | H+ [periplasm] + Lactose [periplasm] <=> H+ [cytosol] + Lactose [cytosol] | several | - | - | -
LCYSTtex: L-cysteate(1-) diffusion extracellular to periplasm | L-cysteate(1-) [extracellular space] <=> L-cysteate(1-) [periplasm] | several | - | - | -
LCYSTabcpp: L-cysteate transport via ABC system, periplasmatic | L-cysteate(1-) [periplasm] + ATP [cytosol] + H2O [cytosol] => L-cysteate(1-) [cytosol] + ADP [cytosol] + H+ [cytosol] + phosphate [cytosol] | several | - | - | -
LEU_Ltex: L-leucine diffusion extracellular to periplasm | L-leucine [extracellular space] <=> L-leucine [periplasm] | several | - | - | -
LEUabcpp: L-leucine transport via ABC system, periplasmatic | ATP [cytosol] + H2O [cytosol] + L-leucine [periplasm] => ADP [cytosol] + H+ [cytosol] + L-leucine [cytosol] + phosphate [cytosol] | several | - | - | -
LEUt2rpp: L-leucine reversible transport via proton symport, periplasmatic | H+ [periplasm] + L-leucine [periplasm] <=> H+ [cytosol] + L-leucine [cytosol] | several | - | - | -
LST4EXPtepp: beta-glucuronidase reaction product export Losartan-E3174/ losartan-M6, periplasmatic | Losartan-E3174/ losartan-M6 [cytosol] => Losartan-E3174/ losartan-M6 [periplasm] | several | - | - | -
LST4EXPtex: Losartan-E3174/ losartan-M6 diffusion extracellular to periplasm | Losartan-E3174/ losartan-M6 [extracellular space] <=> Losartan-E3174/ losartan-M6 [periplasm] | several | - | - | -
LSTN1GLUCtex: Losartan-N1-glucuronide diffusion extracellular to periplasm | Losartan-N1-glucuronide [extracellular space] <=> Losartan-N1-glucuronide [periplasm] | several | - | - | -
LSTN1GLUCt2pp: Glucuronate transport in via proton symport Losartan-N1-glucuronide, periplasmatic | H+ [periplasm] + Losartan-N1-glucuronide [periplasm] => H+ [cytosol] + Losartan-N1-glucuronide [cytosol] | several | - | - | -
LSTNM4tex: Losartan-M4 (glucuronide derivative) diffusion extracellular to periplasm | Losartan-M4 (glucuronide derivative) [extracellular space] <=> Losartan-M4 (glucuronide derivative) [periplasm] | several | - | - | -
LSTNM4t2pp: Glucuronate transport in via proton symport Losartan-M4 (glucuronide derivative), periplasmatic | H+ [periplasm] + Losartan-M4 (glucuronide derivative) [periplasm] => H+ [cytosol] + Losartan-M4 (glucuronide derivative) [cytosol] | several | - | - | -
LSTNM7tex: Losartan-N2-glucuronide / Losartan-M7 diffusion extracellular to periplasm | Losartan-N2-glucuronide / Losartan-M7 [extracellular space] <=> Losartan-N2-glucuronide / Losartan-M7 [periplasm] | several | - | - | -
LSTNM7t2pp: Glucuronate transport in via proton symport Losartan-N2-glucuronide / Losartan-M7, periplasmatic | H+ [periplasm] + Losartan-N2-glucuronide / Losartan-M7 [periplasm] => H+ [cytosol] + Losartan-N2-glucuronide / Losartan-M7 [cytosol] | several | - | - | -
LSTNtepp: beta-glucuronidase reaction product export Losartan, periplasmatic | Losartan [cytosol] => Losartan [periplasm] | several | - | - | -
LSTNtex: Losartan diffusion extracellular to periplasm | Losartan [extracellular space] <=> Losartan [periplasm] | several | - | - | -
LYS_Ltex: L-lysine diffusion extracellular to periplasm | L-lysine [extracellular space] <=> L-lysine [periplasm] | several | - | - | -
LYSt2rpp: L-lysine reversible transport via proton symport, periplasmatic | H+ [periplasm] + L-lysine [periplasm] <=> H+ [cytosol] + L-lysine [cytosol] | several | - | - | -
LYSt3pp: L-lysine transport out via proton antiport (cytoplasm to extracellular), periplasmatic | H+ [periplasm] + L-lysine [cytosol] => H+ [cytosol] + L-lysine [periplasm] | several | - | - | -
M01989tex: Glycodeoxycholic Acid diffusion extracellular to periplasm | Glycodeoxycholic Acid [extracellular space] <=> Glycodeoxycholic Acid [periplasm] | several | - | - | -
MALTHXtex: Maltohexaose diffusion extracellular to periplasm | Maltohexaose [extracellular space] <=> Maltohexaose [periplasm] | several | - | - | -
MALTHXabcpp: maltohexaose transport via ABC system, periplasmatic | ATP [cytosol] + H2O [cytosol] + Maltohexaose [periplasm] => ADP [cytosol] + H+ [cytosol] + Maltohexaose [cytosol] + phosphate [cytosol] | several | - | - | -
MALTTRtex: maltotriose diffusion extracellular to periplasm | maltotriose [extracellular space] <=> maltotriose [periplasm] | several | - | - | -
MALTTRabcpp: Maltotriose transport via ABC system, periplasmatic | ATP [cytosol] + H2O [cytosol] + maltotriose [periplasm] => ADP [cytosol] + H+ [cytosol] + maltotriose [cytosol] + phosphate [cytosol] | several | 3.6.3 | - | -
MALTtex: Maltose diffusion extracellular to periplasm | Maltose [extracellular space] <=> Maltose [periplasm] | several | - | - | -
MALTabcpp: maltose transport via ABC system, periplasmatic | ATP [cytosol] + H2O [cytosol] + Maltose [periplasm] => ADP [cytosol] + H+ [cytosol] + Maltose [cytosol] + phosphate [cytosol] | several | 3.6.3.19 | - | -
MALTptspp: maltose transport via PEP:Pyr PTS, periplasmatic | Maltose [periplasm] + Phosphoenolpyruvate [cytosol] => Maltose 6-phosphate [cytosol] + Pyruvate [cytosol] | several | - | - | -
MAL_Ltex: (S)-malate(2-) diffusion extracellular to periplasm | L-malate [extracellular space] <=> L-malate [periplasm] | several | - | - | -
MALt2_2pp: Malate transport via proton symport (2 H), periplasmatic | 2 H+ [periplasm] + L-malate [periplasm] => 2 H+ [cytosol] + L-malate [cytosol] | several | - | - | -
MALt2rpp: L-malate reversible transport via proton symport, periplasmatic | H+ [periplasm] + L-malate [periplasm] <=> H+ [cytosol] + L-malate [cytosol] | several | - | - | -
MAN6Ptex: D-Mannose 6-phosphate diffusion extracellular to periplasm | D-Mannose 6-phosphate [extracellular space] <=> D-Mannose 6-phosphate [periplasm] | several | - | - | -
MAN6Pt6_2pp: Mannose-6-phosphate transport via phosphate antiport, periplasmatic | D-Mannose 6-phosphate [periplasm] + 2 phosphate [cytosol] => D-Mannose 6-phosphate [cytosol] + 2 phosphate [periplasm] | several | - | - | -
MANTRtex: mannotriose (beta-1,4) diffusion extracellular to periplasm | mannotriose (beta-1,4) [extracellular space] <=> mannotriose (beta-1,4) [periplasm] | several | - | - | -
MANTRabcpp: mannotriose transport via ABC transporter, periplasmatic | ATP [cytosol] + H2O [cytosol] + mannotriose (beta-1,4) [periplasm] => ADP [cytosol] + H+ [cytosol] + mannotriose (beta-1,4) [cytosol] + phosphate [cytosol] | several | - | - | -
MANtex: D-Mannose diffusion extracellular to periplasm | D-Mannose [extracellular space] <=> D-Mannose [periplasm] | several | - | - | -
MANabcpp: mannose transport via ABC transporter, periplasmatic | ATP [cytosol] + H2O [cytosol] + D-Mannose [periplasm] => ADP [cytosol] + H+ [cytosol] + D-Mannose [cytosol] + phosphate [cytosol] | several | - | - | -
MANptspp: D-mannose transport via PEP:Pyr PTS, periplasmatic | D-Mannose [periplasm] + Phosphoenolpyruvate [cytosol] => D-Mannose 6-phosphate [cytosol] + Pyruvate [cytosol] | several | - | - | -
MDZGLCtex: Midazolam-Glucuronide diffusion extracellular to periplasm | Midazolam-Glucuronide [extracellular space] <=> Midazolam-Glucuronide [periplasm] | several | - | - | -
MDZGLCt2pp: Glucuronate transport in via proton symport Midazolam-glucuronide, periplasmatic | H+ [periplasm] + Midazolam-Glucuronide [periplasm] => H+ [cytosol] + Midazolam-Glucuronide [cytosol] | several | - | - | -
MDZ_GLCtex: Midazolam Glucuronide diffusion extracellular to periplasm | Midazolam Glucuronide [extracellular space] <=> Midazolam Glucuronide [periplasm] | several | - | - | -
MDZ_GLCt2pp: Glucuronate transport in via proton symport Midazolam Glucuronide, periplasmatic | H+ [periplasm] + Midazolam Glucuronide [periplasm] => H+ [cytosol] + Midazolam Glucuronide [cytosol] | several | - | - | -
MDZtepp: beta-glucuronidase reaction product export Midazolam, periplasmatic | Midazolam [cytosol] => Midazolam [periplasm] | several | - | - | -
MDZtex: Midazolam diffusion extracellular to periplasm | Midazolam [extracellular space] <=> Midazolam [periplasm] | several | - | - | -
MELIBtex: Melibiose diffusion extracellular to periplasm | Melibiose [extracellular space] <=> Melibiose [periplasm] | several | - | - | -
MELIBt2rpp: Melibiose transport in via symport, reversible, periplasmatic | H+ [periplasm] + Melibiose [periplasm] <=> H+ [cytosol] + Melibiose [cytosol] | several | - | - | -
MEOHtex: methanol diffusion extracellular to periplasm | methanol [extracellular space] <=> methanol [periplasm] | several | - | - | -
MEOHt2pp: Methanol Diffusion, periplasmatic | methanol [periplasm] <=> methanol [cytosol] | several | - | - | -
METALAtex: L-methionyl-L-alanine diffusion extracellular to periplasm | L-methionyl-L-alanine [extracellular space] <=> L-methionyl-L-alanine [periplasm] | several | - | - | -
METALAabcpp: L-methionyl-L-alanine transport via ABC system, periplasmatic | ATP [cytosol] + H2O [cytosol] + L-methionyl-L-alanine [periplasm] => ADP [cytosol] + H+ [cytosol] + L-methionyl-L-alanine [cytosol] + phosphate [cytosol] | several | - | - | -
METSOX_R_Ltex: L-methionine-R-sulfoxide diffusion extracellular to periplasm | L-methionine-R-sulfoxide [extracellular space] <=> L-methionine-R-sulfoxide [periplasm] | several | - | - | -
METSOX2abcpp: L-methionine R-oxide transport via ABC system, periplasmatic | ATP [cytosol] + H2O [cytosol] + L-methionine-R-sulfoxide [periplasm] => ADP [cytosol] + H+ [cytosol] + L-methionine-R-sulfoxide [cytosol] + phosphate [cytosol] | several | - | - | -
METSOX_S_Ltex: L-Methionine Sulfoxide diffusion extracellular to periplasm | L-Methionine Sulfoxide [extracellular space] <=> L-Methionine Sulfoxide [periplasm] | several | - | - | -
METSOX1abcpp: L-methionine S-oxide transport via ABC system, periplasmatic | ATP [cytosol] + H2O [cytosol] + L-Methionine Sulfoxide [periplasm] => ADP [cytosol] + H+ [cytosol] + L-Methionine Sulfoxide [cytosol] + phosphate [cytosol] | several | - | - | -
MET_Dtex: D-Methionine diffusion extracellular to periplasm | D-Methionine [extracellular space] <=> D-Methionine [periplasm] | several | - | - | -
METDabcpp: D-methionine transport via ABC system, periplasmatic | ATP [cytosol] + H2O [cytosol] + D-Methionine [periplasm] => ADP [cytosol] + H+ [cytosol] + D-Methionine [cytosol] + phosphate [cytosol] | several | - | - | -
MET_Ltex: L-methionine diffusion extracellular to periplasm | L-methionine [extracellular space] <=> L-methionine [periplasm] | several | - | - | -
MG2tex: magnesium diffusion extracellular to periplasm | magnesium [extracellular space] <=> magnesium [periplasm] | several | - | - | -
MG2abcpp: magnesium transport via ABC system, periplasmatic | ATP [cytosol] + H2O [cytosol] + magnesium [periplasm] => ADP [cytosol] + H+ [cytosol] + magnesium [cytosol] + phosphate [cytosol] | several | - | - | -
MGt5pp: magnesium transport in/out via permease (no H+), periplasmatic | magnesium [cytosol] <=> magnesium [periplasm] | several | - | - | -
MISO_GLCtex: Misonidazole Glucuronide diffusion extracellular to periplasm | Misonidazole Glucuronide [extracellular space] <=> Misonidazole Glucuronide [periplasm] | several | - | - | -
MISO_GLCt2pp: Glucuronate transport in via proton symport Misonidazole Glucuronide, periplasmatic | H+ [periplasm] + Misonidazole Glucuronide [periplasm] => H+ [cytosol] + Misonidazole Glucuronide [cytosol] | several | - | - | -
MISOtepp: beta-glucuronidase reaction product export Misonidazole, periplasmatic | Misonidazole [cytosol] => Misonidazole [periplasm] | several | - | - | -
MISOtex: Misonidazole diffusion extracellular to periplasm | Misonidazole [extracellular space] <=> Misonidazole [periplasm] | several | - | - | -
MK8tpp: Menaquinone Secretion/ Uptake (Menaquinone 8), periplasmatic | Menaquinone 8 [cytosol] <=> Menaquinone 8 [periplasm] | several | - | - | -
MQN8tex: Menaquinone 8 diffusion extracellular to periplasm | Menaquinone 8 [extracellular space] <=> Menaquinone 8 [periplasm] | several | - | - | -
MN2tex: Mn2+ diffusion extracellular to periplasm | Mn2+ [extracellular space] <=> Mn2+ [periplasm] | several | - | - | -
MNt2pp: manganese transport in via proton symport, periplasmatic | H+ [periplasm] + Mn2+ [periplasm] => H+ [cytosol] + Mn2+ [cytosol] | several | - | - | -
MNLtex: D-Mannitol diffusion extracellular to periplasm | D-Mannitol [extracellular space] <=> D-Mannitol [periplasm] | several | - | - | -
MNLptspp: mannitol transport via PEP:Pyr PTS, periplasmatic | D-Mannitol [periplasm] + Phosphoenolpyruvate [cytosol] => D-Mannitol 1-phosphate [cytosol] + Pyruvate [cytosol] | several | - | - | -
MOPStex: 3-(n-Morpholino)Propanesulfonic Acid diffusion extracellular to periplasm | 3-(n-Morpholino)Propanesulfonic Acid [extracellular space] <=> 3-(n-Morpholino)Propanesulfonic Acid [periplasm] | several | - | - | -